One subsystem of akk_GCF_026072915.1 (Zhangjyfree/fast-mic-manuscript), a genome-scale metabolic model of an organism or community that the file does not name: 5 reactions and 3 genes.

1. Malonyl-CoA:[acyl-carrier-protein] S-malonyltransferase, EC 2.3.1.85, 2.3.1.86
   Malonyl-CoA + ACP => CoA + Malonyl-acyl-carrierprotein-  (cytosol)
   Genes: NZ_AP025943_1_251 or NZ_AP025943_1_750

2. myristate-[acyl-carrier-protein] ligase, EC 6.2.1.20
   ATP + ACP + Myristic acid => PPi + H+ + AMP + Myristoyl-ACP  (cytosol)
   Genes: NZ_AP025943_1_2142

3. laurate-[acyl-carrier-protein] ligase, EC 6.2.1.20
   ATP + ACP + ddca => PPi + H+ + AMP + Dodecanoyl-ACP  (cytosol)
   Genes: NZ_AP025943_1_2142

4. acyl-[acyl-carrier-protein] synthetase  (n-C10:0), EC 6.2.1.20
   ATP + ACP + Decanoate => PPi + H+ + AMP + Decanoyl-ACP  (cytosol)
   Genes: NZ_AP025943_1_2142

5. acyl-[acyl-carrier-protein] synthetase  (n-C8:0), EC 6.2.1.20
   ATP + ACP + octanoate => PPi + H+ + AMP + Octanoyl-ACP  (cytosol)
   Genes: NZ_AP025943_1_2142

Subsystem: mycobactin biosynthesis